546275.3 (emmamglass/ProbioticsAndWomensHealth): Transport
Organism: Fusobacterium periodonticum ATCC 33693
44 reactions.
The model file names no subsystems; reactions are grouped by the subsystem or pathway that their identifiers have in BiGG, VMH, KEGG or MetaCyc, so a group may be only a fragment of its pathway.

1. Vitamin B6 Transport (Plasma Membrane)
   Pyridoxol [extracellular] <-> Pyridoxol [cytosol]

2. Oxalate transport via proton symport
   Oxalate [extracellular] + 2 H+ [extracellular] <-> Oxalate [cytosol] + 2 H+ [cytosol]

3. TRANS-RXN-227.cm
   Citrulline [extracellular] <-> Citrulline [cytosol]

4. sulfate transport exchange via proton symport
   Sulfite [extracellular] + H+ [extracellular] <-> H+ [cytosol] + Sulfite [cytosol]

5. Oxaloacetate Decarboxylase (na pump)
   Oxaloacetate [extracellular] + 2 Na+ [extracellular] + H+ [extracellular] <-> 2 Na+ [cytosol] + CO2 [cytosol] + Pyruvate [cytosol]

6. Thiamine Transport Via Abc System, EC 7.6.2.p
   Thiamin [extracellular] + H2O [extracellular] + ATP [cytosol] -> ADP [cytosol] + Phosphate [cytosol] + H+ [cytosol] + Thiamin [cytosol]

7. Fructose transport via PEP:Pyr PTS (f6p generating) (periplasm)
   Phosphoenolpyruvate [cytosol] + D-Fructose [extracellular] -> Pyruvate [cytosol] + D-fructose-6-phosphate [cytosol]

8. Light_rxn_2
   3 Phosphate [extracellular] + 3 ADP [cytosol] + 14 H+ [extracellular] <-> 3 H2O [cytosol] + 3 ATP [cytosol] + 11 H+ [cytosol]

9. Mg2+-Importing Atpase, EC 3.6.3.2, 7.2.2.m
   Mg [extracellular] + H2O [extracellular] + ATP [cytosol] -> ADP [cytosol] + Phosphate [cytosol] + H+ [cytosol] + Mg [cytosol]

10. Nonpolar-Amino-Acid-Transporting Atpase, EC 3.6.3.22
   L-Tryptophan [extracellular] + H2O [extracellular] + ATP [cytosol] -> ADP [cytosol] + Phosphate [cytosol] + L-Tryptophan [cytosol] + H+ [cytosol]

11. Light_rxn_1
   2 NADPH [cytosol] + O2 [cytosol] + 14 H+ [cytosol] -> 2 H2O [extracellular] + 2 NADP [cytosol] + 12 H+ [extracellular]

12. calcium efflux  via ABC system, EC 3.6.3.-, 3.6.3.8, 7.2.2.h
   Ca2+ [extracellular] + H2O [extracellular] + ATP [cytosol] <-> Ca2+ [cytosol] + ADP [cytosol] + Phosphate [cytosol] + H+ [cytosol]

13. Cotransport of L-methionine and H+
   2 L-Methionine [extracellular] + 2 H+ [extracellular] <-> 2 L-Methionine [cytosol] + 2 H+ [cytosol]

14. Nicotinamide Transport
   Nicotinamide [extracellular] <-> Nicotinamide [cytosol]

15. Abc-Type Manganese Permease Complex, EC 3.6.3.35, 3.A.1.15.-, 7.2.2.c
   Mn2+ [extracellular] + H2O [extracellular] + ATP [cytosol] <-> Mn2+ [cytosol] + ADP [cytosol] + Phosphate [cytosol] + H+ [cytosol]

16. Cotransport of L-phenylalanine and H+
   2 L-Phenylalanine [extracellular] + 2 H+ [extracellular] <-> 2 L-Phenylalanine [cytosol] + 2 H+ [cytosol]

17. Glucose-1-phosphate transport via phosphate antiport
   Glucose-1-phosphate [extracellular] + 2 Phosphate [extracellular] <-> 2 Phosphate [cytosol] + Glucose-1-phosphate [cytosol]

18. D-Glucose 1-phosphate transport via proton symport
   H+ [extracellular] + Glucose-1-phosphate [extracellular] <-> H+ [cytosol] + Glucose-1-phosphate [cytosol]

19. Cotransport of L-histidine and H+
   2 L-Histidine [extracellular] + 2 H+ [extracellular] <-> 2 H+ [cytosol] + 2 L-Histidine [cytosol]

20. Sulfite Reductase (methylmenaquinone)
   3 methymenaquinol 7 [extracellular] + Sulfite [extracellular] <-> 3 methylmenaquinone 7 [cytosol] + 3 H2O [cytosol] + H2S [cytosol]

21. Tetrathionate Reductase
   Tetrathionate [extracellular] + methymenaquinol 7 [extracellular] <-> 2 H2S2O3 [cytosol] + methylmenaquinone 7 [cytosol]

22. Riboflavin permease
   Riboflavin [extracellular] <-> Riboflavin [cytosol]

23. Cotransport of L-cysteine and H+
   2 L-Cysteine [extracellular] + 2 H+ [extracellular] <-> 2 H+ [cytosol] + 2 L-Cysteine [cytosol]

24. JM_Cre_733
   Oxaloacetate [extracellular] + H+ [extracellular] + Citrate [extracellular] <-> Oxaloacetate [cytosol] + H+ [cytosol] + Citrate [cytosol]

25. Nonpolar-Amino-Acid-Transporting Atpase, EC 3.6.3.22
   L-Valine [extracellular] + H2O [extracellular] + ATP [cytosol] -> ADP [cytosol] + Phosphate [cytosol] + H+ [cytosol] + L-Valine [cytosol]

26. Folate Transport (Plasma Membrane)
   Folate [extracellular] <-> Folate [cytosol]

27. Biotin ABC transporter
   BIOT [extracellular] + H2O [extracellular] + ATP [cytosol] -> ADP [cytosol] + Phosphate [cytosol] + H+ [cytosol] + BIOT [cytosol]

28. Trans-Rxnavi-26458.Ce.Brachyexp.Adenosine_Adenosine
   Adenosine [extracellular] <-> Adenosine [cytosol]

29. cobalt (Co+2) transport via diffusion (extracellular to periplasm)
   Co2+ [extracellular] <-> Co2+ [cytosol]

30. Cotransport of L-leucine and H+
   2 H+ [extracellular] + 2 L-Leucine [extracellular] <-> 2 H+ [cytosol] + 2 L-Leucine [cytosol]

31. Chloride/Proton Antiport
   2 Cl- [extracellular] + H+ [extracellular] <-> H+ [cytosol] + 2 Cl- [cytosol]

32. -
   L-Glutamate [extracellular] + L-Proline [extracellular] <-> L-Glutamate [cytosol] + L-Proline [cytosol]

33. deoxyadenosine transport via diffusion (extracellular to periplasm)
   Deoxyadenosine [extracellular] <-> Deoxyadenosine [cytosol]

34. deoxycytidine transport via diffusion (extracellular to periplasm)
   Deoxycytidine [extracellular] <-> Deoxycytidine [cytosol]

35. ATP phosphohydrolase (polar-amino-acid-importing), EC 3.6.3.21
   H2O [extracellular] + ATP [cytosol] + L-Tyrosine [extracellular] -> ADP [cytosol] + Phosphate [cytosol] + H+ [cytosol] + L-Tyrosine [cytosol]

36. Cotransport of L-serine and H+
   2 L-Serine [extracellular] + 2 H+ [extracellular] <-> 2 L-Serine [cytosol] + 2 H+ [cytosol]

37. Cotransport of L-alanine and H+
   2 L-Alanine [extracellular] + 2 H+ [extracellular] <-> 2 L-Alanine [cytosol] + 2 H+ [cytosol]

38. D-Glucose Transport Via Pep:Pyr Pts
   D-Glucose [extracellular] + Phosphoenolpyruvate [cytosol] -> Pyruvate [cytosol] + D-glucose-6-phosphate [cytosol]

39. L-asparagine transport via ABC system (periplasm), EC 3.6.3.21
   H2O [extracellular] + ATP [cytosol] + L-Asparagine [extracellular] -> ADP [cytosol] + Phosphate [cytosol] + H+ [cytosol] + L-Asparagine [cytosol]

40. L-threonine  via sodium symport (periplasm)
   L-Threonine [extracellular] + Na+ [extracellular] <-> L-Threonine [cytosol] + Na+ [cytosol]

41. Cotransport of L-glycine and H+
   2 Glycine [extracellular] + 2 H+ [extracellular] <-> 2 Glycine [cytosol] + 2 H+ [cytosol]

42. Trans-Rxnbwi-115637.Ce.Maizeexp.Ile_Ile
   H+ [extracellular] + L-Isoleucine [extracellular] <-> H+ [cytosol] + L-Isoleucine [cytosol]

43. L-Lysine Transport Out Via Proton Antiport Reversible
   L-Lysine [extracellular] + H+ [extracellular] <-> L-Lysine [cytosol] + H+ [cytosol]

44. sodium independent glutamine/arginine exchange
   L-Arginine [extracellular] + L-Glutamine [extracellular] <-> L-Arginine [cytosol] + L-Glutamine [cytosol]